. (ModelSEED/MicrobiomeNotebooks): Phenylalanine, tyrosine and tryptophan biosynthesis
Organism: Hoylesella buccalis ATCC 35310
17 reactions and 11 genes.
The model file names no subsystems; reactions are grouped by the subsystem or pathway that their identifiers have in BiGG, VMH, KEGG or MetaCyc, so a group may be only a fragment of its pathway.

1. ATP:shikimate 3-phosphotransferase, EC 2.7.1.71
   ATP + Shikimate => ADP + H+ + 3-phosphoshikimate  (cytosol)
   Genes: NPJBCH_11835

2. Phosphoenolpyruvate:3-phosphoshikimate 5-O-(1-carboxyvinyl)-transferase, EC 2.5.1.19
   Phosphoenolpyruvate + 3-phosphoshikimate <=> Phosphate + 5-O--1-Carboxyvinyl-3-phosphoshikimate  (cytosol)
   Genes: NPJBCH_01625

3. 5-O-(1-Carboxyvinyl)-3-phosphoshikimate phosphate-lyase (chorismate-forming), EC 4.2.3.5
   5-O--1-Carboxyvinyl-3-phosphoshikimate => Phosphate + Chorismate  (cytosol)
   Genes: NPJBCH_06455

4. Chorismate pyruvate-lyase (amino-accepting), EC 4.1.3.27
   L-Glutamine + Chorismate => Pyruvate + L-Glutamate + H+ + Anthranilate  (cytosol)
   Genes: NPJBCH_07495

5. N-(5-Phospho-D-ribosyl)anthranilate:pyrophosphate phosphoribosyl-transferase, EC 2.4.2.18
   Anthranilate + PRPP => PPi + H+ + N-5-phosphoribosyl-anthranilate  (cytosol)

6. N-(5-Phospho-beta-D-ribosyl)anthranilate ketol-isomerase, EC 5.3.1.24
   N-5-phosphoribosyl-anthranilate <=> 1-(2-carboxyphenylamino)-1-deoxyribulose 5-phosphate  (cytosol)
   Genes: NPJBCH_02420

7. 1-(2-Carboxyphenylamino)-1-deoxy-D-ribulose-5-phosphate carboxy-lyase(cyclizing), EC 4.1.1.48
   H+ + 1-(2-carboxyphenylamino)-1-deoxyribulose 5-phosphate => Indoleglycerol phosphate + H2O + CO2  (cytosol)

8. Chorismate pyruvatemutase, EC 5.4.99.5
   Chorismate => Prephenate  (cytosol)
   Genes: NPJBCH_05590

9. Prephenate:NAD+ oxidoreductase(decarboxylating), EC 1.3.1.12
   NAD + Prephenate => NADH + CO2 + p-hydroxyphenylpyruvate  (cytosol)
   Genes: NPJBCH_05585 or NPJBCH_01625

10. Prephenate:NADP+ oxidoreductase(decarboxylating), EC 1.3.1.13
   NADP + Prephenate => NADPH + CO2 + p-hydroxyphenylpyruvate  (cytosol)
   Genes: NPJBCH_05585

11. prephenate hydro-lyase (decarboxylating; phenylpyruvate-forming), EC 4.2.1.51, 4.2.1.91
   H+ + Prephenate => H2O + CO2 + Phenylpyruvate  (cytosol)
   Genes: NPJBCH_05590

12. L-arogenate:2-oxoglutarate aminotransferase, EC 2.6.1.57, 2.6.1.78
   Oxaloacetate + Pretyrosine <=> L-Aspartate + Prephenate  (cytosol)
   Genes: NPJBCH_05595

13. chorismate pyruvate-lyase (amino-accepting; anthranilate-forming), EC 4.1.3.27
   NH3 + Chorismate => H2O + Pyruvate + H+ + Anthranilate  (cytosol)
   Genes: NPJBCH_07495

14. Shikimate:NADP+ 3-oxidoreductase, EC 1.1.1.25, 1.1.1.282
   NADP + Shikimate <=> NADPH + H+ + 3-Dehydroshikimate  (cytosol)
   Genes: NPJBCH_03770 or NPJBCH_03770

15. Phosphoenolpyruvate:D-erythrose-4-phosphate C-(1-carboxyvinyl)transferase (phosphate hydrolysing, 2-carboxy-2-oxoethyl-forming), EC 2.5.1.54, 4.1.2.15
   H2O + Phosphoenolpyruvate + D-Erythrose4-phosphate => Phosphate + DAHP  (cytosol)
   Genes: NPJBCH_05590

16. 2-Dehydro-3-deoxy-D-arabino-heptonate 7-phosphate phosphate-lyase (cyclyzing), EC 4.2.3.4
   DAHP => Phosphate + 5-Dehydroquinate  (cytosol)
   Genes: NPJBCH_13780

17. 3-Dehydroquinate hydro-lyase, EC 4.2.1.10
   5-Dehydroquinate => H2O + 3-Dehydroshikimate  (cytosol)
   Genes: NPJBCH_11365